One subsystem of Helicobacter pylori 26695 (Bhagyasri20/ScRNA_seq), a genome-scale metabolic model of Helicobacter pylori 26695: 3 reactions and 2 genes.
The model file names no subsystems; reactions are grouped by the subsystem or pathway that their identifiers have in BiGG, VMH, KEGG or MetaCyc, so a group may be only a fragment of its pathway.

1. Purine-Nucleoside Phosphorylase, EC 2.4.2, 2.4.2.1
   phosphate + N-Ribosylnicotinamide ⇌ H+ + Nicotinamide + Alpha-D-ribose 1-phosphate  (cytosol)
   Genes: 85962.8.peg.1233
   KEGG R02294; MetaNetX MNXR188678

2. Nucleotide phosphatase, EC 2.4.2.1
   H+ + Nicotinate + Alpha-D-ribose 1-phosphate ⇌ Nicotinate-D-ribonucleoside + phosphate  (cytosol)
   Genes: 85962.8.peg.1233
   KEGG R02295; MetaNetX MNXR188521

3. L-aspartate oxidase
   L-aspartate + FMN → Reduced FMN + H+ + Iminoaspartate  (cytosol)
   Genes: 85962.8.peg.189
   MetaNetX MNXR204269

Genes: 85962.8.peg.1233, 85962.8.peg.189

Subsystem: NAD Metabolism